# Metabolic pathways - Brachyspira hampsonii (part 1 of 5)
KEGG pathway bhp01100
Organism: Brachyspira hampsonii (Prokaryotes > Bacteria > Spirochaetota > Brachyspira)
The steps and any description are KEGG's general ones. This genome's genes are matched to them by orthology.
Class: Pathway map

## Fatty acid biosynthesis, elongation (module M00083, complete in this genome)
(1) Acetyl-[acyl-carrier protein] + Malonyl-[acyl-carrier protein] <=> Acetoacetyl-[acp]. Acetyl-[acyl-carrier protein] + Malonyl-[acyl-carrier protein] <=> Acetoacetyl-[acp] + CO2 + Acyl-carrier protein (R04355, EC 2.3.1.179, 2.3.1.41). Catalysed by 3-oxoacyl-[acyl-carrier-protein] synthase I: BHAMNSH16_13585; 3-oxoacyl-[acyl-carrier-protein] synthase II: BHAMNSH16_11595.
(2) Acetoacetyl-[acp] <=> (3R)-3-Hydroxybutanoyl-[acyl-carrier protein]. (3R)-3-Hydroxybutanoyl-[acyl-carrier protein] + NADP+ <=> Acetoacetyl-[acp] + NADPH + H+ (R04533, EC 1.1.1.100). Catalysed by 3-oxoacyl-[acyl-carrier protein] reductase: BHAMNSH16_11605, BHAMNSH16_13595.
(3) (3R)-3-Hydroxybutanoyl-[acyl-carrier protein] <=> But-2-enoyl-[acyl-carrier protein]. (3R)-3-Hydroxybutanoyl-[acyl-carrier protein] <=> But-2-enoyl-[acyl-carrier protein] + H2O (R04428, EC 4.2.1.59). Catalysed by 3-hydroxyacyl-[acyl-carrier-protein] dehydratase: BHAMNSH16_05325.
(4) But-2-enoyl-[acyl-carrier protein] <=> Butyryl-[acp]. Butyryl-[acp] + NAD+ <=> But-2-enoyl-[acyl-carrier protein] + NADH + H+ (R04429, EC 1.3.1.9). Catalysed by enoyl-[acyl-carrier protein] reductase / trans-2-enoyl-CoA reductase (NAD+): BHAMNSH16_08595.
(5) Butyryl-[acp] + Malonyl-[acyl-carrier protein] <=> 3-Oxohexanoyl-[acp]. Butyryl-[acp] + Malonyl-[acyl-carrier protein] <=> 3-Oxohexanoyl-[acp] + CO2 + Acyl-carrier protein (R04952, EC 2.3.1.179, 2.3.1.41). Catalysed by 3-oxoacyl-[acyl-carrier-protein] synthase I: BHAMNSH16_13585; 3-oxoacyl-[acyl-carrier-protein] synthase II: BHAMNSH16_11595.
(6) 3-Oxohexanoyl-[acp] <=> (3R)-3-Hydroxyhexanoyl-[acyl-carrier protein]. (3R)-3-Hydroxyhexanoyl-[acyl-carrier protein] + NADP+ <=> 3-Oxohexanoyl-[acp] + NADPH + H+ (R04953, EC 1.1.1.100). Catalysed by 3-oxoacyl-[acyl-carrier protein] reductase: BHAMNSH16_11605, BHAMNSH16_13595.
(7) (3R)-3-Hydroxyhexanoyl-[acyl-carrier protein] <=> trans-Hex-2-enoyl-[acp]. (3R)-3-Hydroxyhexanoyl-[acyl-carrier protein] <=> trans-Hex-2-enoyl-[acp] + H2O (R04954, EC 4.2.1.59). Catalysed by 3-hydroxyacyl-[acyl-carrier-protein] dehydratase: BHAMNSH16_05325.
(8) trans-Hex-2-enoyl-[acp] <=> Hexanoyl-[acp]. Hexanoyl-[acp] + NAD+ <=> trans-Hex-2-enoyl-[acp] + NADH + H+ (R04955, EC 1.3.1.9). Catalysed by enoyl-[acyl-carrier protein] reductase / trans-2-enoyl-CoA reductase (NAD+): BHAMNSH16_08595.
(9) Hexanoyl-[acp] + Malonyl-[acyl-carrier protein] <=> 3-Oxooctanoyl-[acp]. Hexanoyl-[acp] + Malonyl-[acyl-carrier protein] <=> 3-Oxooctanoyl-[acp] + CO2 + Acyl-carrier protein (R04957, EC 2.3.1.179, 2.3.1.41). Catalysed by 3-oxoacyl-[acyl-carrier-protein] synthase I: BHAMNSH16_13585; 3-oxoacyl-[acyl-carrier-protein] synthase II: BHAMNSH16_11595.
(10) 3-Oxooctanoyl-[acp] <=> (3R)-3-Hydroxyoctanoyl-[acyl-carrier protein]. (3R)-3-Hydroxyoctanoyl-[acyl-carrier protein] + NADP+ <=> 3-Oxooctanoyl-[acp] + NADPH + H+ (R04536, EC 1.1.1.100). Catalysed by 3-oxoacyl-[acyl-carrier protein] reductase: BHAMNSH16_11605, BHAMNSH16_13595.
(11) (3R)-3-Hydroxyoctanoyl-[acyl-carrier protein] <=> trans-Oct-2-enoyl-[acp]. (3R)-3-Hydroxyoctanoyl-[acyl-carrier protein] <=> trans-Oct-2-enoyl-[acp] + H2O (R04537, EC 4.2.1.59). Catalysed by 3-hydroxyacyl-[acyl-carrier-protein] dehydratase: BHAMNSH16_05325.
(12) trans-Oct-2-enoyl-[acp] <=> Octanoyl-[acp]. Octanoyl-[acp] + NAD+ <=> trans-Oct-2-enoyl-[acp] + NADH + H+ (R04958, EC 1.3.1.9). Catalysed by enoyl-[acyl-carrier protein] reductase / trans-2-enoyl-CoA reductase (NAD+): BHAMNSH16_08595.
(13) Octanoyl-[acp] + Malonyl-[acyl-carrier protein] <=> 3-Oxodecanoyl-[acp]. Octanoyl-[acp] + Malonyl-[acyl-carrier protein] <=> 3-Oxodecanoyl-[acp] + CO2 + Acyl-carrier protein (R04960, EC 2.3.1.179, 2.3.1.41). Catalysed by 3-oxoacyl-[acyl-carrier-protein] synthase I: BHAMNSH16_13585; 3-oxoacyl-[acyl-carrier-protein] synthase II: BHAMNSH16_11595.
(14) 3-Oxodecanoyl-[acp] <=> (3R)-3-Hydroxydecanoyl-[acyl-carrier protein]. (3R)-3-Hydroxydecanoyl-[acyl-carrier protein] + NADP+ <=> 3-Oxodecanoyl-[acp] + NADPH (R04534, EC 1.1.1.100). Catalysed by 3-oxoacyl-[acyl-carrier protein] reductase: BHAMNSH16_11605, BHAMNSH16_13595.
(15) (3R)-3-Hydroxydecanoyl-[acyl-carrier protein] <=> trans-Dec-2-enoyl-[acp]. (3R)-3-Hydroxydecanoyl-[acyl-carrier protein] <=> trans-Dec-2-enoyl-[acp] + H2O (R04535, EC 4.2.1.59). Catalysed by 3-hydroxyacyl-[acyl-carrier-protein] dehydratase: BHAMNSH16_05325.
(16) trans-Dec-2-enoyl-[acp] <=> Decanoyl-[acp]. Decanoyl-[acp] + NAD+ <=> trans-Dec-2-enoyl-[acp] + NADH + H+ (R04961, EC 1.3.1.9). Catalysed by enoyl-[acyl-carrier protein] reductase / trans-2-enoyl-CoA reductase (NAD+): BHAMNSH16_08595.
(17) Decanoyl-[acp] + Malonyl-[acyl-carrier protein] <=> 3-Oxododecanoyl-[acp]. Decanoyl-[acp] + Malonyl-[acyl-carrier protein] <=> 3-Oxododecanoyl-[acp] + CO2 + Acyl-carrier protein (R04963, EC 2.3.1.179, 2.3.1.41). Catalysed by 3-oxoacyl-[acyl-carrier-protein] synthase I: BHAMNSH16_13585; 3-oxoacyl-[acyl-carrier-protein] synthase II: BHAMNSH16_11595.
(18) 3-Oxododecanoyl-[acp] <=> (3R)-3-Hydroxydodecanoyl-[acyl-carrier protein]. (3R)-3-Hydroxydodecanoyl-[acyl-carrier protein] + NADP+ <=> 3-Oxododecanoyl-[acp] + NADPH + H+ (R04964, EC 1.1.1.100). Catalysed by 3-oxoacyl-[acyl-carrier protein] reductase: BHAMNSH16_11605, BHAMNSH16_13595.
(19) (3R)-3-Hydroxydodecanoyl-[acyl-carrier protein] <=> trans-Dodec-2-enoyl-[acp]. (3R)-3-Hydroxydodecanoyl-[acyl-carrier protein] <=> trans-Dodec-2-enoyl-[acp] + H2O (R04965, EC 4.2.1.59). Catalysed by 3-hydroxyacyl-[acyl-carrier-protein] dehydratase: BHAMNSH16_05325.
(20) trans-Dodec-2-enoyl-[acp] <=> Dodecanoyl-[acyl-carrier protein]. Dodecanoyl-[acyl-carrier protein] + NAD+ <=> trans-Dodec-2-enoyl-[acp] + NADH + H+ (R04724, EC 1.3.1.9). Catalysed by enoyl-[acyl-carrier protein] reductase / trans-2-enoyl-CoA reductase (NAD+): BHAMNSH16_08595.
(21) Dodecanoyl-[acyl-carrier protein] + Malonyl-[acyl-carrier protein] <=> 3-Oxotetradecanoyl-[acp]. Dodecanoyl-[acyl-carrier protein] + Malonyl-[acyl-carrier protein] <=> 3-Oxotetradecanoyl-[acp] + CO2 + Acyl-carrier protein (R04726, EC 2.3.1.179, 2.3.1.41). Catalysed by 3-oxoacyl-[acyl-carrier-protein] synthase I: BHAMNSH16_13585; 3-oxoacyl-[acyl-carrier-protein] synthase II: BHAMNSH16_11595.
(22) 3-Oxotetradecanoyl-[acp] <=> (3R)-3-Hydroxytetradecanoyl-[acyl-carrier protein]. (3R)-3-Hydroxytetradecanoyl-[acyl-carrier protein] + NADP+ <=> 3-Oxotetradecanoyl-[acp] + NADPH + H+ (R04566, EC 1.1.1.100). Catalysed by 3-oxoacyl-[acyl-carrier protein] reductase: BHAMNSH16_11605, BHAMNSH16_13595.
(23) (3R)-3-Hydroxytetradecanoyl-[acyl-carrier protein] <=> trans-Tetradec-2-enoyl-[acp]. (3R)-3-Hydroxytetradecanoyl-[acyl-carrier protein] <=> trans-Tetradec-2-enoyl-[acp] + H2O (R04568, EC 4.2.1.59). Catalysed by 3-hydroxyacyl-[acyl-carrier-protein] dehydratase: BHAMNSH16_05325.
(24) trans-Tetradec-2-enoyl-[acp] <=> Tetradecanoyl-[acp]. Tetradecanoyl-[acp] + NAD+ <=> trans-Tetradec-2-enoyl-[acp] + NADH + H+ (R04966, EC 1.3.1.9). Catalysed by enoyl-[acyl-carrier protein] reductase / trans-2-enoyl-CoA reductase (NAD+): BHAMNSH16_08595.
(25) Tetradecanoyl-[acp] + Malonyl-[acyl-carrier protein] <=> 3-Oxohexadecanoyl-[acp]. Tetradecanoyl-[acp] + Malonyl-[acyl-carrier protein] <=> 3-Oxohexadecanoyl-[acp] + CO2 + Acyl-carrier protein (R04968, EC 2.3.1.179, 2.3.1.41). Catalysed by 3-oxoacyl-[acyl-carrier-protein] synthase I: BHAMNSH16_13585; 3-oxoacyl-[acyl-carrier-protein] synthase II: BHAMNSH16_11595.
(26) 3-Oxohexadecanoyl-[acp] <=> (3R)-3-Hydroxypalmitoyl-[acyl-carrier protein]. (3R)-3-Hydroxypalmitoyl-[acyl-carrier protein] + NADP+ <=> 3-Oxohexadecanoyl-[acp] + NADPH + H+ (R04543, EC 1.1.1.100). Catalysed by 3-oxoacyl-[acyl-carrier protein] reductase: BHAMNSH16_11605, BHAMNSH16_13595.
(27) (3R)-3-Hydroxypalmitoyl-[acyl-carrier protein] <=> trans-Hexadec-2-enoyl-[acp]. (3R)-3-Hydroxypalmitoyl-[acyl-carrier protein] <=> trans-Hexadec-2-enoyl-[acp] + H2O (R04544, EC 4.2.1.59). Catalysed by 3-hydroxyacyl-[acyl-carrier-protein] dehydratase: BHAMNSH16_05325.
(28) trans-Hexadec-2-enoyl-[acp] <=> Hexadecanoyl-[acp]. Hexadecanoyl-[acp] + NAD+ <=> trans-Hexadec-2-enoyl-[acp] + NADH + H+ (R04969, EC 1.3.1.9). Catalysed by enoyl-[acyl-carrier protein] reductase / trans-2-enoyl-CoA reductase (NAD+): BHAMNSH16_08595.

## Histidine biosynthesis, PRPP => histidine (module M00026, complete in this genome)
(1) 5-Phospho-alpha-D-ribose 1-diphosphate <=> 1-(5-Phospho-D-ribosyl)-ATP. 1-(5-Phospho-D-ribosyl)-ATP + Diphosphate <=> ATP + 5-Phospho-alpha-D-ribose 1-diphosphate (R01071, EC 2.4.2.17). Catalysed by ATP phosphoribosyltransferase: BHAMNSH16_04475; ATP phosphoribosyltransferase regulatory subunit: BHAMNSH16_04470.
(2) 1-(5-Phospho-D-ribosyl)-ATP <=> Phosphoribosyl-AMP. 1-(5-Phospho-D-ribosyl)-ATP + H2O <=> Phosphoribosyl-AMP + Diphosphate (R04035, EC 3.6.1.31). Catalysed by phosphoribosyl-AMP cyclohydrolase / phosphoribosyl-ATP pyrophosphohydrolase: BHAMNSH16_05520.
(3) Phosphoribosyl-AMP <=> 5-(5-Phospho-D-ribosylaminoformimino)-1-(5-phosphoribosyl)-imidazole-4-carboxamide. Phosphoribosyl-AMP + H2O <=> 5-(5-Phospho-D-ribosylaminoformimino)-1-(5-phosphoribosyl)-imidazole-4-carboxamide (R04037, EC 3.5.4.19). Catalysed by phosphoribosyl-AMP cyclohydrolase / phosphoribosyl-ATP pyrophosphohydrolase: BHAMNSH16_05520.
(4) 5-(5-Phospho-D-ribosylaminoformimino)-1-(5-phosphoribosyl)-imidazole-4-carboxamide <=> N-(5'-Phospho-D-1'-ribulosylformimino)-5-amino-1-(5''-phospho-D-ribosyl)-4-imidazolecarboxamide (R04640, EC 5.3.1.16). Catalysed by phosphoribosylformimino-5-aminoimidazole carboxamide ribotide isomerase: BHAMNSH16_04805.
(5) N-(5'-Phospho-D-1'-ribulosylformimino)-5-amino-1-(5''-phospho-D-ribosyl)-4-imidazolecarboxamide <=> D-erythro-1-(Imidazol-4-yl)glycerol 3-phosphate. N-(5'-Phospho-D-1'-ribulosylformimino)-5-amino-1-(5''-phospho-D-ribosyl)-4-imidazolecarboxamide + L-Glutamine <=> D-erythro-1-(Imidazol-4-yl)glycerol 3-phosphate + 1-(5'-Phosphoribosyl)-5-amino-4-imidazolecarboxamide + L-Glutamate (R04558, EC 4.3.2.10). Catalysed by imidazole glycerol-phosphate synthase subunit HisF: BHAMNSH16_06965; imidazole glycerol-phosphate synthase subunit HisH: BHAMNSH16_09300.
(6) D-erythro-1-(Imidazol-4-yl)glycerol 3-phosphate <=> 3-(Imidazol-4-yl)-2-oxopropyl phosphate. D-erythro-1-(Imidazol-4-yl)glycerol 3-phosphate <=> 3-(Imidazol-4-yl)-2-oxopropyl phosphate + H2O (R03457, EC 4.2.1.19). Catalysed by imidazoleglycerol-phosphate dehydratase: BHAMNSH16_09305.
(7) 3-(Imidazol-4-yl)-2-oxopropyl phosphate <=> L-Histidinol phosphate. L-Histidinol phosphate + 2-Oxoglutarate <=> 3-(Imidazol-4-yl)-2-oxopropyl phosphate + L-Glutamate (R03243, EC 2.6.1.9). Catalysed by histidinol-phosphate aminotransferase: BHAMNSH16_06550, BHAMNSH16_08970.
(8) L-Histidinol phosphate <=> L-Histidinol. L-Histidinol phosphate + H2O <=> L-Histidinol + Orthophosphate (R03013, EC 3.1.3.15). Catalysed by histidinol-phosphatase (PHP family): BHAMNSH16_02755, BHAMNSH16_06330.
(9) L-Histidinol <=> L-Histidinal. L-Histidinol + NAD+ <=> L-Histidinal + NADH + H+ (R03012, EC 1.1.1.23). Catalysed by histidinol dehydrogenase: BHAMNSH16_04480.
(10) L-Histidinal <=> L-Histidine. L-Histidinal + H2O + NAD+ <=> L-Histidine + NADH + H+ (R01163, EC 1.1.1.23). Catalysed by histidinol dehydrogenase: BHAMNSH16_04480.

## Glycolysis (Embden-Meyerhof pathway), glucose => pyruvate (module M00001, complete in this genome)
(1) alpha-D-Glucose <=> alpha-D-Glucose 6-phosphate. ATP + alpha-D-Glucose <=> ADP + alpha-D-Glucose 6-phosphate (R01786, EC 2.7.1.2). Catalysed by glucokinase: BHAMNSH16_00840.
(2) alpha-D-Glucose 6-phosphate <=> D-Fructose 6-phosphate (R13199, EC 5.3.1.9). Catalysed by glucose-6-phosphate isomerase: BHAMNSH16_03710.
(3) D-Fructose 6-phosphate <=> D-Fructose 1,6-bisphosphate. ATP + D-Fructose 6-phosphate <=> ADP + D-Fructose 1,6-bisphosphate (R00756, EC 2.7.1.11). Catalysed by 6-phosphofructokinase 1: BHAMNSH16_10640.
(4) D-Fructose 1,6-bisphosphate <=> Glycerone phosphate + D-Glyceraldehyde 3-phosphate (R01068, EC 4.1.2.13). Catalysed by fructose-bisphosphate aldolase, class II: BHAMNSH16_13040.
(5) Glycerone phosphate <=> D-Glyceraldehyde 3-phosphate. D-Glyceraldehyde 3-phosphate <=> Glycerone phosphate (R01015, EC 5.3.1.1). Catalysed by triosephosphate isomerase (TIM): BHAMNSH16_10245.
(6) D-Glyceraldehyde 3-phosphate <=> 3-Phospho-D-glyceroyl phosphate. D-Glyceraldehyde 3-phosphate + Orthophosphate + NAD+ <=> 3-Phospho-D-glyceroyl phosphate + NADH + H+ (R01061, EC 1.2.1.12). Catalysed by glyceraldehyde 3-phosphate dehydrogenase (phosphorylating): BHAMNSH16_06915.
(7) 3-Phospho-D-glyceroyl phosphate <=> 3-Phospho-D-glycerate. ATP + 3-Phospho-D-glycerate <=> ADP + 3-Phospho-D-glyceroyl phosphate (R01512, EC 2.7.2.3). Catalysed by phosphoglycerate kinase: BHAMNSH16_06920.
(8) 3-Phospho-D-glycerate <=> 2-Phospho-D-glycerate. 2-Phospho-D-glycerate <=> 3-Phospho-D-glycerate (R01518, EC 5.4.2.11). Catalysed by 2,3-bisphosphoglycerate-dependent phosphoglycerate mutase: gpmA (BHAMNSH16_07700).
(9) 2-Phospho-D-glycerate <=> Phosphoenolpyruvate. 2-Phospho-D-glycerate <=> Phosphoenolpyruvate + H2O (R00658, EC 4.2.1.11). Catalysed by enolase 1/2/3: BHAMNSH16_07730.
(10) Phosphoenolpyruvate <=> Pyruvate. ATP + Pyruvate <=> ADP + Phosphoenolpyruvate (R00200, EC 2.7.1.40). Catalysed by pyruvate kinase: BHAMNSH16_12190.

## Gluconeogenesis, oxaloacetate => fructose-6P (module M00003, complete in this genome)
(1) Oxaloacetate <=> Phosphoenolpyruvate. GTP + Oxaloacetate <=> GDP + Phosphoenolpyruvate + CO2 (R00431, EC 4.1.1.32). Catalysed by phosphoenolpyruvate carboxykinase (GTP): BHAMNSH16_03540. Alternatively: ITP + Oxaloacetate <=> IDP + Phosphoenolpyruvate + CO2 (R00726, EC 4.1.1.32). Catalysed by phosphoenolpyruvate carboxykinase (GTP): BHAMNSH16_03540.
(2) Phosphoenolpyruvate <=> 2-Phospho-D-glycerate. Reaction R00658 (BHAMNSH16_07730), as in step 9 of module M00001.
(3) 2-Phospho-D-glycerate <=> 3-Phospho-D-glycerate. Reaction R01518 (gpmA), as in step 8 of module M00001.
(4) 3-Phospho-D-glycerate <=> 3-Phospho-D-glyceroyl phosphate. Reaction R01512 (BHAMNSH16_06920), as in step 7 of module M00001.
(5) 3-Phospho-D-glyceroyl phosphate <=> D-Glyceraldehyde 3-phosphate. Reaction R01061 (BHAMNSH16_06915), as in step 6 of module M00001.
(6) D-Glyceraldehyde 3-phosphate <=> Glycerone phosphate. Reaction R01015 (BHAMNSH16_10245), as in step 5 of module M00001.
(7) Glycerone phosphate + D-Glyceraldehyde 3-phosphate <=> D-Fructose 1,6-bisphosphate. Reaction R01068 (BHAMNSH16_13040), as in step 4 of module M00001.
(8) D-Fructose 1,6-bisphosphate <=> D-Fructose 6-phosphate. D-Fructose 1,6-bisphosphate + H2O <=> D-Fructose 6-phosphate + Orthophosphate (R00762, EC 3.1.3.11). Catalysed by fructose-1,6-bisphosphatase III: BHAMNSH16_06755.

## Threonine biosynthesis, aspartate => homoserine => threonine (module M00018, complete in this genome)
(1) L-Aspartate <=> 4-Phospho-L-aspartate. ATP + L-Aspartate <=> ADP + 4-Phospho-L-aspartate (R00480, EC 2.7.2.4). Catalysed by aspartate kinase: BHAMNSH16_06810.
(2) 4-Phospho-L-aspartate <=> L-Aspartate 4-semialdehyde. L-Aspartate 4-semialdehyde + Orthophosphate + NADP+ <=> 4-Phospho-L-aspartate + NADPH + H+ (R02291, EC 1.2.1.11). Catalysed by aspartate-semialdehyde dehydrogenase: BHAMNSH16_06510.
(3) L-Aspartate 4-semialdehyde <=> L-Homoserine. L-Homoserine + NAD+ <=> L-Aspartate 4-semialdehyde + NADH + H+ (R01773, EC 1.1.1.3). Catalysed by homoserine dehydrogenase: BHAMNSH16_13960. Alternatively: L-Homoserine + NADP+ <=> L-Aspartate 4-semialdehyde + NADPH + H+ (R01775, EC 1.1.1.3). Catalysed by homoserine dehydrogenase: BHAMNSH16_13960.
(4) L-Homoserine <=> O-Phospho-L-homoserine. ATP + L-Homoserine <=> ADP + O-Phospho-L-homoserine (R01771, EC 2.7.1.39). Catalysed by homoserine kinase: BHAMNSH16_01055.
(5) O-Phospho-L-homoserine <=> L-Threonine. O-Phospho-L-homoserine + H2O <=> L-Threonine + Orthophosphate (R01466, EC 4.2.3.1). Catalysed by threonine synthase: BHAMNSH16_01060.

## Ornithine biosynthesis, glutamate => ornithine (module M00028, complete in this genome)
(1) L-Glutamate <=> N-Acetyl-L-glutamate. Acetyl-CoA + L-Glutamate <=> CoA + N-Acetyl-L-glutamate (R00259, EC 2.3.1.1). Catalysed by glutamate N-acetyltransferase / amino-acid N-acetyltransferase: BHAMNSH16_00600, BHAMNSH16_06935.
(2) N-Acetyl-L-glutamate <=> N-Acetyl-L-glutamate 5-phosphate. ATP + N-Acetyl-L-glutamate <=> ADP + N-Acetyl-L-glutamate 5-phosphate (R02649, EC 2.7.2.8). Catalysed by acetylglutamate kinase: BHAMNSH16_00595.
(3) N-Acetyl-L-glutamate 5-phosphate <=> N-Acetyl-L-glutamate 5-semialdehyde. N-Acetyl-L-glutamate 5-semialdehyde + Orthophosphate + NADP+ <=> N-Acetyl-L-glutamate 5-phosphate + NADPH + H+ (R03443, EC 1.2.1.38). Catalysed by N-acetyl-gamma-glutamyl-phosphate reductase: BHAMNSH16_00605.
(4) N-Acetyl-L-glutamate 5-semialdehyde <=> N-Acetylornithine. N-Acetylornithine + 2-Oxoglutarate <=> N-Acetyl-L-glutamate 5-semialdehyde + L-Glutamate (R02283, EC 2.6.1.11). Catalysed by acetylornithine/N-succinyldiaminopimelate aminotransferase: BHAMNSH16_00590.
(5) N-Acetylornithine <=> L-Ornithine. N-Acetylornithine + L-Glutamate <=> L-Ornithine + N-Acetyl-L-glutamate (R02282, EC 2.3.1.35). Catalysed by glutamate N-acetyltransferase / amino-acid N-acetyltransferase: BHAMNSH16_00600, BHAMNSH16_06935.

## Glucuronate degradation, glucuronate => pyruvate + glyceraldehyde-3P (module M00061, complete in this genome)
(1) D-Glucuronate <=> D-Fructuronate (R01482, EC 5.3.1.12). Catalysed by glucuronate isomerase: BHAMNSH16_04915.
(2) D-Fructuronate <=> D-Mannonate. D-Mannonate + NAD+ <=> D-Fructuronate + NADH + H+ (R02454, EC 1.1.1.57). Catalysed by fructuronate reductase: BHAMNSH16_04905.
(3) D-Mannonate <=> 2-Dehydro-3-deoxy-D-gluconate. D-Mannonate <=> 2-Dehydro-3-deoxy-D-gluconate + H2O (R05606, EC 4.2.1.8). Catalysed by mannonate dehydratase: BHAMNSH16_04910.
(4) 2-Dehydro-3-deoxy-D-gluconate <=> 2-Dehydro-3-deoxy-6-phospho-D-gluconate. ATP + 2-Dehydro-3-deoxy-D-gluconate <=> ADP + 2-Dehydro-3-deoxy-6-phospho-D-gluconate (R01541, EC 2.7.1.45). Catalysed by 2-dehydro-3-deoxygluconokinase: BHAMNSH16_00845.
(5) 2-Dehydro-3-deoxy-6-phospho-D-gluconate <=> Pyruvate + D-Glyceraldehyde 3-phosphate. 2-Dehydro-3-deoxy-6-phospho-D-gluconate <=> D-Glyceraldehyde 3-phosphate + Pyruvate (R05605, EC 4.1.2.14). Catalysed by 2-dehydro-3-deoxyphosphogluconate aldolase / (4S)-4-hydroxy-2-oxoglutarate aldolase: BHAMNSH16_04920.

## ADP-LDmanHep biosynthesis, sedoheptulose-7P => ADP-LDmanHep (module M00064, complete in this genome)
(1) Sedoheptulose 7-phosphate <=> D-glycero-beta-D-manno-Heptose 7-phosphate (R05645, EC 5.3.1.28). Catalysed by D-sedoheptulose 7-phosphate isomerase: BHAMNSH16_13605.
(2) D-glycero-beta-D-manno-Heptose 7-phosphate <=> D-glycero-beta-D-manno-Heptose 1,7-bisphosphate. ATP + D-glycero-beta-D-manno-Heptose 7-phosphate <=> ADP + D-glycero-beta-D-manno-Heptose 1,7-bisphosphate (R05646, EC 2.7.1.167). Catalysed by D-glycero-beta-D-manno-heptose-7-phosphate kinase: BHAMNSH16_08190.
(3) D-glycero-beta-D-manno-Heptose 1,7-bisphosphate <=> D-glycero-beta-D-manno-Heptose 1-phosphate. D-glycero-beta-D-manno-Heptose 1,7-bisphosphate + H2O <=> D-glycero-beta-D-manno-Heptose 1-phosphate + Orthophosphate (R05647, EC 3.1.3.82). Catalysed by D-glycero-D-manno-heptose 1,7-bisphosphate phosphatase: BHAMNSH16_03170.
(4) D-glycero-beta-D-manno-Heptose 1-phosphate <=> ADP-D-glycero-beta-D-manno-heptose. ATP + D-glycero-beta-D-manno-Heptose 1-phosphate <=> Diphosphate + ADP-D-glycero-beta-D-manno-heptose (R05644, EC 2.7.7.70). Catalysed by D-glycero-beta-D-manno-heptose 1-phosphate adenylyltransferase: BHAMNSH16_12350.
(5) ADP-D-glycero-beta-D-manno-heptose <=> ADP-L-glycero-beta-D-manno-heptose (R05176, EC 5.1.3.20). Catalysed by ADP-L-glycero-D-manno-heptose 6-epimerase: BHAMNSH16_12355.

## Coenzyme A biosynthesis, pantothenate => CoA (module M00120, complete in this genome)
(1) Pantothenate <=> D-4'-Phosphopantothenate. ATP + Pantothenate <=> ADP + D-4'-Phosphopantothenate (R03018, EC 2.7.1.33). Catalysed by type III pantothenate kinase: BHAMNSH16_09540.
(2) D-4'-Phosphopantothenate <=> (R)-4'-Phosphopantothenoyl-L-cysteine. CTP + D-4'-Phosphopantothenate + L-Cysteine <=> CMP + Diphosphate + (R)-4'-Phosphopantothenoyl-L-cysteine (R04231, EC 6.3.2.5). Catalysed by phosphopantothenoylcysteine decarboxylase / phosphopantothenate---cysteine ligase: BHAMNSH16_09445.
(3) (R)-4'-Phosphopantothenoyl-L-cysteine <=> Pantetheine 4'-phosphate. (R)-4'-Phosphopantothenoyl-L-cysteine <=> Pantetheine 4'-phosphate + CO2 (R03269, EC 4.1.1.36). Catalysed by phosphopantothenoylcysteine decarboxylase / phosphopantothenate---cysteine ligase: BHAMNSH16_09445.
(4) Pantetheine 4'-phosphate <=> Dephospho-CoA. ATP + Pantetheine 4'-phosphate <=> Diphosphate + Dephospho-CoA (R03035, EC 2.7.7.3). Catalysed by pantetheine-phosphate adenylyltransferase: BHAMNSH16_10435.
(5) Dephospho-CoA <=> CoA. ATP + Dephospho-CoA <=> ADP + CoA (R00130, EC 2.7.1.24). Catalysed by dephospho-CoA kinase: BHAMNSH16_02780.

## CMP-KDO biosynthesis, ribulose-5P => CMP-KDO (module M00063, complete in this genome)
(1) D-Ribulose 5-phosphate <=> D-Arabinose 5-phosphate. D-Arabinose 5-phosphate <=> D-Ribulose 5-phosphate (R01530, EC 5.3.1.13). Catalysed by arabinose-5-phosphate isomerase: BHAMNSH16_08575.
(2) D-Arabinose 5-phosphate <=> 3-Deoxy-D-manno-octulosonate 8-phosphate. 3-Deoxy-D-manno-octulosonate 8-phosphate + Orthophosphate <=> Phosphoenolpyruvate + D-Arabinose 5-phosphate + H2O (R03254, EC 2.5.1.55). Catalysed by 2-dehydro-3-deoxyphosphooctonate aldolase (KDO 8-P synthase): BHAMNSH16_12535.
(3) 3-Deoxy-D-manno-octulosonate 8-phosphate <=> 3-Deoxy-D-manno-octulosonate. 3-Deoxy-D-manno-octulosonate 8-phosphate + H2O <=> 3-Deoxy-D-manno-octulosonate + Orthophosphate (R03350, EC 3.1.3.45). Catalysed by 3-deoxy-D-manno-octulosonate 8-phosphate phosphatase (KDO 8-P phosphatase): BHAMNSH16_02390.
(4) 3-Deoxy-D-manno-octulosonate <=> CMP-3-deoxy-D-manno-octulosonate. CTP + 3-Deoxy-D-manno-octulosonate <=> Diphosphate + CMP-3-deoxy-D-manno-octulosonate (R03351, EC 2.7.7.38). Catalysed by 3-deoxy-manno-octulosonate cytidylyltransferase (CMP-KDO synthetase): BHAMNSH16_07710.

## C1-unit interconversion, prokaryotes (module M00140, complete in this genome)
(1) Tetrahydrofolate <=> 5,10-Methylenetetrahydrofolate. 5,10-Methylenetetrahydrofolate + Glycine + H2O <=> Tetrahydrofolate + L-Serine (R00945, EC 2.1.2.1). Catalysed by glycine hydroxymethyltransferase: glyA (BHAMNSH16_04270).
(2) 5,10-Methylenetetrahydrofolate <=> 5,10-Methenyltetrahydrofolate. 5,10-Methylenetetrahydrofolate + NADP+ <=> 5,10-Methenyltetrahydrofolate + NADPH (R01220, EC 1.5.1.5). Catalysed by methylenetetrahydrofolate dehydrogenase (NADP+) / methenyltetrahydrofolate cyclohydrolase: BHAMNSH16_07050.
(3) 5,10-Methenyltetrahydrofolate <=> 10-Formyltetrahydrofolate. 5,10-Methenyltetrahydrofolate + H2O <=> 10-Formyltetrahydrofolate + H+ (R01655, EC 3.5.4.9). Catalysed by methylenetetrahydrofolate dehydrogenase (NADP+) / methenyltetrahydrofolate cyclohydrolase: BHAMNSH16_07050.
(4) 10-Formyltetrahydrofolate <=> Tetrahydrofolate. Tetrahydrofolate + Formate + ATP <=> ADP + Orthophosphate + 10-Formyltetrahydrofolate (R00943, EC 6.3.4.3). Catalysed by formate--tetrahydrofolate ligase: BHAMNSH16_04235.

## Pentose phosphate pathway, non-oxidative phase, fructose-6P => ribose-5P (module M00007, complete in this genome)
(1) D-Fructose 6-phosphate + D-Glyceraldehyde 3-phosphate <=> D-Erythrose 4-phosphate + D-Xylulose 5-phosphate (R01067, EC 2.2.1.1). Catalysed by transketolase: BHAMNSH16_12550, BHAMNSH16_12555.
(2) D-Erythrose 4-phosphate + D-Fructose 6-phosphate <=> Sedoheptulose 7-phosphate + D-Glyceraldehyde 3-phosphate. Sedoheptulose 7-phosphate + D-Glyceraldehyde 3-phosphate <=> D-Erythrose 4-phosphate + D-Fructose 6-phosphate (R08575, EC 2.2.1.2). Catalysed by transaldolase: BHAMNSH16_08260.
(3) Sedoheptulose 7-phosphate + D-Glyceraldehyde 3-phosphate <=> D-Ribose 5-phosphate + D-Xylulose 5-phosphate (R01641, EC 2.2.1.1). Catalysed by transketolase: BHAMNSH16_12550, BHAMNSH16_12555.
(4) D-Xylulose 5-phosphate <=> D-Ribulose 5-phosphate. D-Ribulose 5-phosphate <=> D-Xylulose 5-phosphate (R01529, EC 5.1.3.1). Catalysed by ribulose-phosphate 3-epimerase: BHAMNSH16_12145.
(5) D-Ribulose 5-phosphate <=> D-Ribose 5-phosphate. Reaction R01056. No gene is listed for this step.

## Galactose degradation, Leloir pathway, galactose => alpha-D-glucose-1P (module M00632, complete in this genome)
(1) D-Galactose <=> alpha-D-Galactose (R10619, EC 5.1.3.3). Catalysed by aldose 1-epimerase: BHAMNSH16_01185, BHAMNSH16_04845.
(2) alpha-D-Galactose <=> alpha-D-Galactose 1-phosphate. ATP + alpha-D-Galactose <=> ADP + alpha-D-Galactose 1-phosphate (R01092, EC 2.7.1.6). Catalysed by galactokinase: BHAMNSH16_00015, BHAMNSH16_11655.
(3) alpha-D-Galactose 1-phosphate + UDP-glucose <=> UDP-alpha-D-galactose + D-Glucose 1-phosphate. UDP-glucose + alpha-D-Galactose 1-phosphate <=> D-Glucose 1-phosphate + UDP-alpha-D-galactose (R00955, EC 2.7.7.12). Catalysed by UDPglucose--hexose-1-phosphate uridylyltransferase: BHAMNSH16_11885, BHAMNSH16_12310.
(4) UDP-alpha-D-galactose <=> UDP-glucose. UDP-glucose <=> UDP-alpha-D-galactose (R00291, EC 5.1.3.2). Catalysed by UDP-glucose 4-epimerase: BHAMNSH16_05815, BHAMNSH16_07645.

## Leucine biosynthesis, 2-oxoisovalerate => 2-oxoisocaproate (module M00432, complete in this genome)
(1) 3-Methyl-2-oxobutanoic acid + Acetyl-CoA <=> alpha-Isopropylmalate. alpha-Isopropylmalate + CoA <=> Acetyl-CoA + 3-Methyl-2-oxobutanoic acid + H2O (R01213, EC 2.3.3.13). Catalysed by 2-isopropylmalate synthase: BHAMNSH16_03280.
(2) alpha-Isopropylmalate => (2R,3S)-3-Isopropylmalate. alpha-Isopropylmalate <=> 2-Isopropylmaleate + H2O (R03968, EC 4.2.1.33). Catalysed by 3-isopropylmalate/(R)-2-methylmalate dehydratase large subunit: BHAMNSH16_03275; 3-isopropylmalate/(R)-2-methylmalate dehydratase small subunit: BHAMNSH16_03270. Then: (2R,3S)-3-Isopropylmalate <=> 2-Isopropylmaleate + H2O (R04001, EC 4.2.1.33). Catalysed by 3-isopropylmalate/(R)-2-methylmalate dehydratase large subunit: BHAMNSH16_03275; 3-isopropylmalate/(R)-2-methylmalate dehydratase small subunit: BHAMNSH16_03270.
(3) (2R,3S)-3-Isopropylmalate <=> 4-Methyl-2-oxopentanoate. (2R,3S)-3-Isopropylmalate + NAD+ <=> (2S)-2-Isopropyl-3-oxosuccinate + NADH + H+ (R04426, EC 1.1.1.85). Catalysed by 3-isopropylmalate dehydrogenase: BHAMNSH16_03265. Then: 4-Methyl-2-oxopentanoate + CO2 <=> (2S)-2-Isopropyl-3-oxosuccinate (R01652). Non-enzymatic.

## Thiamine salvage pathway, HMP/HET => TMP (module M00899, complete in this genome)
(1) 5-(2-Hydroxyethyl)-4-methylthiazole <=> 4-Methyl-5-(2-phosphooxyethyl)thiazole. ATP + 5-(2-Hydroxyethyl)-4-methylthiazole <=> ADP + 4-Methyl-5-(2-phosphooxyethyl)thiazole (R04448, EC 2.7.1.50). Catalysed by hydroxyethylthiazole kinase: BHAMNSH16_01470.
(2) New starting compound: 4-Amino-5-hydroxymethyl-2-methylpyrimidine <=> 4-Amino-2-methyl-5-(phosphooxymethyl)pyrimidine. ATP + 4-Amino-5-hydroxymethyl-2-methylpyrimidine <=> ADP + 4-Amino-2-methyl-5-(phosphooxymethyl)pyrimidine (R03471, EC 2.7.1.49). Catalysed by hydroxymethylpyrimidine/phosphomethylpyrimidine kinase: BHAMNSH16_10120.
(3) 4-Amino-2-methyl-5-(phosphooxymethyl)pyrimidine <=> 4-Amino-5-hydroxymethyl-2-methylpyrimidine diphosphate. ATP + 4-Amino-2-methyl-5-(phosphooxymethyl)pyrimidine <=> ADP + 4-Amino-5-hydroxymethyl-2-methylpyrimidine diphosphate (R04509, EC 2.7.4.7). Catalysed by hydroxymethylpyrimidine/phosphomethylpyrimidine kinase: BHAMNSH16_10120.
(4) 4-Amino-5-hydroxymethyl-2-methylpyrimidine diphosphate + 4-Methyl-5-(2-phosphooxyethyl)thiazole <=> Thiamin monophosphate. 4-Amino-5-hydroxymethyl-2-methylpyrimidine diphosphate + 4-Methyl-5-(2-phosphooxyethyl)thiazole <=> Diphosphate + Thiamin monophosphate (R03223, EC 2.5.1.3). Catalysed by thiamine-phosphate pyrophosphorylase: BHAMNSH16_05690.

## Proline biosynthesis, glutamate => proline (module M00015, complete in this genome)
(1) L-Glutamate <=> L-Glutamyl 5-phosphate. ATP + L-Glutamate <=> ADP + L-Glutamyl 5-phosphate (R00239, EC 2.7.2.11). Catalysed by glutamate 5-kinase: BHAMNSH16_12315.
(2) L-Glutamyl 5-phosphate <=> L-Glutamate 5-semialdehyde. L-Glutamate 5-semialdehyde + Orthophosphate + NADP+ <=> L-Glutamyl 5-phosphate + NADPH + H+ (R03313, EC 1.2.1.41). Catalysed by glutamate-5-semialdehyde dehydrogenase: BHAMNSH16_03400.
(3) L-Glutamate 5-semialdehyde <=> (S)-1-Pyrroline-5-carboxylate. L-Glutamate 5-semialdehyde <=> (S)-1-Pyrroline-5-carboxylate + H2O (R03314). Non-enzymatic.
(4) (S)-1-Pyrroline-5-carboxylate <=> L-Proline. L-Proline + NADP+ <=> (S)-1-Pyrroline-5-carboxylate + NADPH + H+ (R01251, EC 1.5.1.2). Catalysed by pyrroline-5-carboxylate reductase: BHAMNSH16_12300.

## Arginine biosynthesis, ornithine => arginine (module M00844, complete in this genome)
(1) Carbamoyl phosphate + L-Ornithine <=> L-Citrulline. Carbamoyl phosphate + L-Ornithine <=> Orthophosphate + L-Citrulline (R01398, EC 2.1.3.3). Catalysed by ornithine carbamoyltransferase: BHAMNSH16_05590.
(2) L-Citrulline + L-Aspartate <=> N-(L-Arginino)succinate. ATP + L-Citrulline + L-Aspartate <=> AMP + Diphosphate + N-(L-Arginino)succinate (R01954, EC 6.3.4.5). Catalysed by argininosuccinate synthase: BHAMNSH16_05595.
(3) N-(L-Arginino)succinate <=> L-Arginine + Fumarate. N-(L-Arginino)succinate <=> Fumarate + L-Arginine (R01086, EC 4.3.2.1). Catalysed by argininosuccinate lyase: BHAMNSH16_05600.

## Glycogen biosynthesis, glucose-1P => glycogen/starch (module M00854, complete in this genome)
(1) D-Glucose 1-phosphate <=> UDP-glucose. Reaction R00289. No gene is listed for this step.
(2) UDP-glucose <=> Amylose. Reaction R00292. No gene is listed for this step.
(3) From the substrate of step 1: D-Glucose 1-phosphate <=> ADP-glucose. ATP + D-Glucose 1-phosphate <=> Diphosphate + ADP-glucose (R00948, EC 2.7.7.27). Catalysed by glucose-1-phosphate adenylyltransferase: BHAMNSH16_12500.
(4) ADP-glucose <=> Amylose. ADP-glucose + Amylose <=> ADP + Amylose (R02421, EC 2.4.1.21). Catalysed by starch synthase: BHAMNSH16_12475, BHAMNSH16_13445.
(5) Amylose <=> Starch (R02110, EC 2.4.1.18). Catalysed by 1,4-alpha-glucan branching enzyme: BHAMNSH16_04610.
